One subsystem of AGORA2 Escherichia coli TW06591, a genome-scale metabolic model of Escherichia coli TW06591, version 2.01: 12 reactions and 11 genes.

1. 3-methyl-2-oxobutanoate hydroxymethyltransferase, EC 2.1.2.11
   3-methyl-2-oxobutanoate + H2O + 5,10-Methylenetetrahydrofolate → 2-Dehydropantoate + 5,6,7,8-Tetrahydrofolate  (cytosol)
   Genes: 1005515.3.5306.peg

2. 2-dehydropantoate 2-reductase, EC 1.1.1.169
   2-Dehydropantoate + H+ + NADPH → NADP+ + (R)-Pantoate  (cytosol)
   Genes: 1005515.3.241.peg

3. pantothenate synthase, EC 6.3.2.1
   beta-alanine + ATP + (R)-Pantoate → AMP + H+ + (R)-Pantothenate + Diphosphate  (cytosol)
   Genes: 1005515.3.5305.peg

4. Pantothenate Kinase, EC 2.7.1.33
   ATP + (R)-Pantothenate → D-4-Phosphopantothenate + ADP + H+  (cytosol)
   Genes: 1005515.3.4709_7.peg

5. Phosphopantothenate-Cysteine Ligase, EC 6.3.2.-, 6.3.2.5
   D-4-Phosphopantothenate + ATP + L-cysteine → N-((R)-4-Phosphopantothenoyl)-L-cysteine + AMP + H+ + Diphosphate  (cytosol)
   Genes: ECTW06591_RS05230

6. Phosphopantothenoylcysteine Decarboxylase, EC 4.1.1.36
   N-((R)-4-Phosphopantothenoyl)-L-cysteine + H+ → CO2 + Pantetheine 4-phosphate  (cytosol)
   Genes: 1005515.3.4356.peg

7. Phosphopantetheine Adenylyltransferase (Ec 2.7.7.3)
   ATP + H+ + Pantetheine 4-phosphate → Dephospho-CoA + Diphosphate  (cytosol)
   Genes: 1005515.3.4351_15.peg

8. Dephospho Coenzyme A Kinase, EC 2.7.1.24
   ATP + Dephospho-CoA → ADP + CoA + H+  (cytosol)
   Genes: 1005515.3.5274_12.peg

9. ATP:Pantothenate 4-Phosphotransferase, EC 2.7.1.33
   ATP + pantetheine ⇌ ADP + H+ + Pantetheine 4-phosphate  (cytosol)
   Genes: 1005515.3.4709_7.peg

10. (R)-4-Phosphopantothenate:L-Cysteine Ligase Ec:6.3.2.5
   D-4-Phosphopantothenate + CTP + L-cysteine → N-((R)-4-Phosphopantothenoyl)-L-cysteine + CMP + H+ + Diphosphate  (cytosol)
   Genes: 1005515.3.4356.peg

11. acyl-carrier protein synthase, EC 2.7.8.7
   apoprotein + CoA → acyl carrier protein + H+ + adenosine 3,5-bismonophosphate(4-)  (cytosol)
   Genes: ECTW06591_RS10620 or ECTW06591_RS20130

12. [acyl-carrier-protein] phosphodiesterase, EC 3.1.4.14
   acyl carrier protein + H2O → apoprotein + H+ + Pantetheine 4-phosphate  (cytosol)
   Genes: ECTW06591_RS24175

Genes: ECTW06591_RS10620, ECTW06591_RS20130, ECTW06591_RS24175, 1005515.3.5274_12.peg, 1005515.3.241.peg, 1005515.3.5306.peg, 1005515.3.5305.peg, 1005515.3.4709_7.peg, 1005515.3.4356.peg, ECTW06591_RS05230, 1005515.3.4351_15.peg

Subsystem: CoA synthesis